One subsystem of AGORA2 Streptococcus pneumoniae PNI0002, a genome-scale metabolic model of Streptococcus pneumoniae PNI0002, version 2.01: 5 reactions and 5 genes.

1. Hydroxymethylglutaryl CoA synthase, EC 2.3.3.10
   CoA + H+ + Hydroxymethylglutaryl-CoA ⇌ Acetoacetyl-CoA + Acetyl-CoA + H2O  (cytosol)
   Genes: PNI0002_RS09320

2. Mevalonate Kinase (ATP) Cytosol
   ATP + (R)-mevalonate → (R)-5-phosphonatomevalonate(3-) + ADP + H+  (cytosol)
   Genes: PNI0002_RS11635

3. Phosphomevalonate Kinase, Cytosol
   (R)-5-phosphonatomevalonate(3-) + ATP → (R)-5-Diphosphomevalonate + ADP  (cytosol)
   Genes: PNI0002_RS11645

4. Diphosphomevalonate Decarboxylase, Cytosol
   (R)-5-Diphosphomevalonate + ATP → ADP + CO2 + Isopentenyl diphosphate + phosphate  (cytosol)
   Genes: PNI0002_RS11640

5. Isopentenyl-Diphosphate D-Isomerase, EC 5.3.3.2
   Isopentenyl diphosphate ⇌ Dimethylallyl diphosphate  (cytosol)
   Genes: PNI0002_RS11650

Subsystem: Squalene and cholesterol synthesis